Transport, Inner Membrane in Rickettsia tamurae
Subsystem of EMBL GEMs Rickettsia tamurae, a genome-scale metabolic model of Rickettsia tamurae. It holds 64 reactions and 10 genes.
The model file names no subsystems; reactions are grouped by the subsystem or pathway that their identifiers have in BiGG, VMH, KEGG or MetaCyc, so a group may be only a fragment of its pathway.

1. 1,2 diacylglycerol transport via flipping (periplasm to cytoplasm, n-C14:1) (12DGR141tipp)
   1,2-Diacyl-sn-glycerol (ditetradec-7-enoyl, n-C14:1) [periplasm] → 1,2-Diacyl-sn-glycerol (ditetradec-7-enoyl, n-C14:1) [cytosol]

2. 2-Acyl-sn-glycero-3-phosphoethanolamine (n-C12:0) transporter via facilitated diffusion (periplasm) (2AGPE120tipp)
   2-Acyl-sn-glycero-3-phosphoethanolamine (n-C12:0) [periplasm] → 2-Acyl-sn-glycero-3-phosphoethanolamine (n-C12:0) [cytosol]

3. 2-Acyl-sn-glycero-3-phosphoethanolamine (n-C14:0) transporter via facilitated diffusion (periplasm) (2AGPE140tipp)
   2-Acyl-sn-glycero-3-phosphoethanolamine (n-C14:0) [periplasm] → 2-Acyl-sn-glycero-3-phosphoethanolamine (n-C14:0) [cytosol]

4. 2-Acyl-sn-glycero-3-phosphoethanolamine (n-C14:1) transporter via facilitated diffusion (periplasm) (2AGPE141tipp)
   2-Acyl-sn-glycero-3-phosphoethanolamine (n-C14:1) [periplasm] → 2-Acyl-sn-glycero-3-phosphoethanolamine (n-C14:1) [cytosol]

5. 2-Acyl-sn-glycero-3-phosphoethanolamine (n-C16:1) transporter via facilitated diffusion (periplasm) (2AGPE161tipp)
   2-Acyl-sn-glycero-3-phosphoethanolamine (n-C16:1) [periplasm] → 2-Acyl-sn-glycero-3-phosphoethanolamine (n-C16:1) [cytosol]

6. 2-Acyl-sn-glycero-3-phosphoethanolamine (n-C18:1) transporter via facilitated diffusion (periplasm) (2AGPE181tipp)
   2-Acyl-sn-glycero-3-phosphoethanolamine (n-C18:1) [periplasm] → 2-Acyl-sn-glycero-3-phosphoethanolamine (n-C18:1) [cytosol]

7. 2-Acyl-sn-glycero-3-phosphoglycerol (n-C12:0) transporter via facilitated diffusion (periplasm) (2AGPG120tipp)
   2-Acyl-sn-glycero-3-phosphoglycerol (n-C12:0) [periplasm] → 2-Acyl-sn-glycero-3-phosphoglycerol (n-C12:0) [cytosol]

8. 2-Acyl-sn-glycero-3-phosphoglycerol (n-C14:0) transporter via facilitated diffusion (periplasm) (2AGPG140tipp)
   2-Acyl-sn-glycero-3-phosphoglycerol (n-C14:0) [periplasm] → 2-Acyl-sn-glycero-3-phosphoglycerol (n-C14:0) [cytosol]

9. 2-Acyl-sn-glycero-3-phosphoglycerol (n-C14:1) transporter via facilitated diffusion (periplasm) (2AGPG141tipp)
   2-Acyl-sn-glycero-3-phosphoglycerol (n-C14:1) [periplasm] → 2-Acyl-sn-glycero-3-phosphoglycerol (n-C14:1) [cytosol]

10. 2-Acyl-sn-glycero-3-phosphoglycerol (n-C16:0) transporter via facilitated diffusion (periplasm) (2AGPG160tipp)
   2-Acyl-sn-glycero-3-phosphoglycerol (n-C16:0) [periplasm] → 2-Acyl-sn-glycero-3-phosphoglycerol (n-C16:0) [cytosol]

11. 2-Acyl-sn-glycero-3-phosphoglycerol (n-C16:1) transporter via facilitated diffusion (periplasm) (2AGPG161tipp)
   2-Acyl-sn-glycero-3-phosphoglycerol (n-C16:1) [periplasm] → 2-Acyl-sn-glycero-3-phosphoglycerol (n-C16:1) [cytosol]

12. 2-Acyl-sn-glycero-3-phosphoglycerol (n-C18:0) transporter via facilitated diffusion (periplasm) (2AGPG180tipp)
   2-Acyl-sn-glycero-3-phosphoglycerol (n-C18:0) [periplasm] → 2-Acyl-sn-glycero-3-phosphoglycerol (n-C18:0) [cytosol]

13. 2-Acyl-sn-glycero-3-phosphoglycerol (n-C18:1) transporter via facilitated diffusion (periplasm) (2AGPG181tipp)
   2-Acyl-sn-glycero-3-phosphoglycerol (n-C18:1) [periplasm] → 2-Acyl-sn-glycero-3-phosphoglycerol (n-C18:1) [cytosol]

14. 3OXOADPt LPAREN pp RPAREN (3OXOADPt_pp)
   H+ [periplasm] + 3-Oxoadipate [periplasm] ⇌ H+ [cytosol] + 3-Oxoadipate [cytosol]
   Genes: WP_032139760.1

15. Acetate reversible transport via proton symport (periplasm) (ACt2rpp)
   Acetate [periplasm] + H+ [periplasm] ⇌ Acetate [cytosol] + H+ [cytosol]
   Genes: WP_032139372.1

16. Adenine transport via proton symport (reversible) (periplasm) (ADEt2rpp)
   Adenine [periplasm] + H+ [periplasm] ⇌ Adenine [cytosol] + H+ [cytosol]

17. 2-oxoglutarate reversible transport via symport (periplasm) (AKGt2rpp)
   2-Oxoglutarate [periplasm] + H+ [periplasm] ⇌ 2-Oxoglutarate [cytosol] + H+ [cytosol]
   Genes: WP_032139157.1

18. Arginine/agmatine antiport (periplasm) (ARGAGMt7pp)
   Agmatine [cytosol] + L-Arginine [periplasm] ⇌ L-Arginine [cytosol] + Agmatine [periplasm]
   Genes: WP_032138734.1

19. Aspartate transport via proton symport (2 H) (periplasm) (ASPt2_2pp)
   L-Aspartate [periplasm] + 2 H+ [periplasm] → L-Aspartate [cytosol] + 2 H+ [cytosol]
   Genes: WP_032139372.1

20. Benzoate transport in via proton symport (periplasm) (BZt1pp)
   H+ [periplasm] + Benzoate [periplasm] → H+ [cytosol] + Benzoate [cytosol]
   Genes: WP_032139372.1

21. CITt kt (CITt_kt)
   Citrate [periplasm] + H+ [periplasm] → Citrate [cytosol] + H+ [cytosol]
   Genes: WP_032139760.1

22. L-carnitine outward transport (H+ antiport) (CRNt2rpp)
   L-Carnitine [periplasm] + H+ [periplasm] ⇌ L-Carnitine [cytosol] + H+ [cytosol]
   Genes: WP_032139157.1 or WP_032139293.1

23. Crotonobetaine transport via ABC system (periplasm) (CTBTabcpp)
   ATP [cytosol] + H2O [cytosol] + Crotonobetaine [periplasm] → ADP [cytosol] + Crotonobetaine [cytosol] + H+ [cytosol] + Phosphate [cytosol]

24. Cronobetaine outward transport (H+ antiport) (CTBTt2rpp)
   Crotonobetaine [periplasm] + H+ [periplasm] ⇌ Crotonobetaine [cytosol] + H+ [cytosol]
   Genes: WP_032139157.1 or WP_032139293.1

25. D-alanine transport in via proton symport (periplasm) (DALAt2pp)
   D-Alanine [periplasm] + H+ [periplasm] → D-Alanine [cytosol] + H+ [cytosol]

26. Enterochelin transport (secretion) (FEENTERtpp)
   Enterochelin [cytosol] + H+ [periplasm] → H+ [cytosol] + Enterochelin [periplasm]

27. Fumarate transport via proton symport (2 H) (periplasm) (FUMt2_2pp)
   Fumarate [periplasm] + 2 H+ [periplasm] → Fumarate [cytosol] + 2 H+ [cytosol]
   Genes: WP_032139372.1

28. Glycine betaine transport via proton symport (periplasm) (GLYBt2pp)
   Glycine betaine [periplasm] + H+ [periplasm] → Glycine betaine [cytosol] + H+ [cytosol]
   Genes: WP_032139157.1

29. Glycerol-3-phosphate : phosphate antiporter (periplasm) (GLYC3Pt6pp)
   Phosphate [cytosol] + Glycerol 3-phosphate [periplasm] → Glycerol 3-phosphate [cytosol] + Phosphate [periplasm]
   Genes: WP_032139270.1

30. Glycerol transport via channel (periplasm) (GLYCtpp)
   Glycerol [cytosol] ⇌ Glycerol [periplasm]
   Genes: none (spontaneous)

31. H2O transport via diffusion (periplasm) (H2Otpp)
   H2O [periplasm] ⇌ H2O [cytosol]
   Genes: none (spontaneous)

32. KDO(2)-lipid IV A transport via ABC system (periplasm) (K2L4Aabcpp)
   ATP [cytosol] + H2O [cytosol] + KDO(2)-lipid IV(A) [cytosol] → ADP [cytosol] + H+ [cytosol] + Phosphate [cytosol] + KDO(2)-lipid IV(A) [periplasm]
   Genes: WP_032139418.1 or WP_032139659.1

33. Malate transport via proton symport (2 H) (periplasm) (MALt2_2pp)
   2 H+ [periplasm] + L-Malate [periplasm] → 2 H+ [cytosol] + L-Malate [cytosol]
   Genes: WP_032139372.1

34. Oxaloacetate transport via proton symport 2 H  periplasm (OAAt2_2pp)
   2 H+ [periplasm] + Oxaloacetate [periplasm] → 2 H+ [cytosol] + Oxaloacetate [cytosol]
   Genes: WP_032139372.1

35. Phosphatidate transport via ABC system (n-C12:0, periplasm) (PA120abcpp)
   ATP [cytosol] + H2O [cytosol] + 1,2-didodecanoyl-sn-glycerol 3-phosphate [cytosol] → ADP [cytosol] + H+ [cytosol] + Phosphate [cytosol] + 1,2-didodecanoyl-sn-glycerol 3-phosphate [periplasm]
   Genes: WP_032139418.1 or WP_032139659.1

36. Phosphatidate transport via ABC system (n-C14:1, periplasm) (PA141abcpp)
   ATP [cytosol] + H2O [cytosol] + 1,2-ditetradec-7-enoyl-sn-glycerol 3-phosphate [cytosol] → ADP [cytosol] + H+ [cytosol] + Phosphate [cytosol] + 1,2-ditetradec-7-enoyl-sn-glycerol 3-phosphate [periplasm]
   Genes: WP_032139418.1 or WP_032139659.1

37. Phosphatidate transport via ABC system (n-C18:1, periplasm) (PA181abcpp)
   ATP [cytosol] + H2O [cytosol] + 1,2-dioctadec-11-enoyl-sn-glycerol 3-phosphate [cytosol] → ADP [cytosol] + H+ [cytosol] + Phosphate [cytosol] + 1,2-dioctadec-11-enoyl-sn-glycerol 3-phosphate [periplasm]
   Genes: WP_032139418.1 or WP_032139659.1

38. Phosphatidylethanolamine transport via ABC system (n-C12:0, periplasm) (PE120abcpp)
   ATP [cytosol] + H2O [cytosol] + Phosphatidylethanolamine (didodecanoyl, n-C12:0) [cytosol] → ADP [cytosol] + H+ [cytosol] + Phosphate [cytosol] + Phosphatidylethanolamine (didodecanoyl, n-C12:0) [periplasm]
   Genes: WP_032139418.1 or WP_032139659.1

39. Phosphatidylethanolamine transport via ABC system (n-C14:0, periplasm) (PE140abcpp)
   ATP [cytosol] + H2O [cytosol] + Phosphatidylethanolamine (ditetradecanoyl, n-C14:0) [cytosol] → ADP [cytosol] + H+ [cytosol] + Phosphate [cytosol] + Phosphatidylethanolamine (ditetradecanoyl, n-C14:0) [periplasm]
   Genes: WP_032139418.1 or WP_032139659.1

40. Phosphatidylethanolamine transport via ABC system (n-C14:1, periplasm) (PE141abcpp)
   ATP [cytosol] + H2O [cytosol] + Phosphatidylethanolamine (ditetradec-7-enoyl, n-C14:1) [cytosol] → ADP [cytosol] + H+ [cytosol] + Phosphate [cytosol] + Phosphatidylethanolamine (ditetradec-7-enoyl, n-C14:1) [periplasm]
   Genes: WP_032139418.1 or WP_032139659.1

41. Phosphatidylethanolamine transport via ABC system (n-C16:0, periplasm) (PE160abcpp)
   ATP [cytosol] + H2O [cytosol] + Phosphatidylethanolamine (dihexadecanoyl, n-C16:0) [cytosol] → ADP [cytosol] + H+ [cytosol] + Phosphate [cytosol] + Phosphatidylethanolamine (dihexadecanoyl, n-C16:0) [periplasm]
   Genes: WP_032139418.1 or WP_032139659.1

42. Phosphatidylethanolamine transport via ABC system (n-C16:1, periplasm) (PE161abcpp)
   ATP [cytosol] + H2O [cytosol] + Phosphatidylethanolamine (dihexadec-9enoyl, n-C16:1) [cytosol] → ADP [cytosol] + H+ [cytosol] + Phosphate [cytosol] + Phosphatidylethanolamine (dihexadec-9enoyl, n-C16:1) [periplasm]
   Genes: WP_032139418.1 or WP_032139659.1

43. Phosphatidylethanolamine transport via ABC system (n-C18:0, periplasm) (PE180abcpp)
   ATP [cytosol] + H2O [cytosol] + Phosphatidylethanolamine (dioctadecanoyl, n-C18:0) [cytosol] → ADP [cytosol] + H+ [cytosol] + Phosphate [cytosol] + Phosphatidylethanolamine (dioctadecanoyl, n-C18:0) [periplasm]
   Genes: WP_032139418.1 or WP_032139659.1

44. Phosphatidylethanolamine transport via ABC system (n-C18:1, periplasm) (PE181abcpp)
   ATP [cytosol] + H2O [cytosol] + Phosphatidylethanolamine (dioctadec-11-enoyl, n-C18:1) [cytosol] → ADP [cytosol] + H+ [cytosol] + Phosphate [cytosol] + Phosphatidylethanolamine (dioctadec-11-enoyl, n-C18:1) [periplasm]
   Genes: WP_032139418.1 or WP_032139659.1

45. Phosphatidylglycerol transport via ABC system (n-C12:0, periplasm) (PG120abcpp)
   ATP [cytosol] + H2O [cytosol] + Phosphatidylglycerol (didodecanoyl, n-C12:0) [cytosol] → ADP [cytosol] + H+ [cytosol] + Phosphate [cytosol] + Phosphatidylglycerol (didodecanoyl, n-C12:0) [periplasm]
   Genes: WP_032139418.1 or WP_032139659.1

46. Phosphatidylglycerol transport via ABC system (n-C14:0, periplasm) (PG140abcpp)
   ATP [cytosol] + H2O [cytosol] + Phosphatidylglycerol (ditetradecanoyl, n-C14:0) [cytosol] → ADP [cytosol] + H+ [cytosol] + Phosphate [cytosol] + Phosphatidylglycerol (ditetradecanoyl, n-C14:0) [periplasm]
   Genes: WP_032139418.1 or WP_032139659.1

47. Phosphatidylglycerol transport via ABC system (n-C14:1, periplasm) (PG141abcpp)
   ATP [cytosol] + H2O [cytosol] + Phosphatidylglycerol (ditetradec-7-enoyl, n-C14:1) [cytosol] → ADP [cytosol] + H+ [cytosol] + Phosphate [cytosol] + Phosphatidylglycerol (ditetradec-7-enoyl, n-C14:1) [periplasm]
   Genes: WP_032139418.1 or WP_032139659.1

48. Phosphatidylglycerol transport via ABC system (n-C16:0, periplasm) (PG160abcpp)
   ATP [cytosol] + H2O [cytosol] + Phosphatidylglycerol (dihexadecanoyl, n-C16:0) [cytosol] → ADP [cytosol] + H+ [cytosol] + Phosphate [cytosol] + Phosphatidylglycerol (dihexadecanoyl, n-C16:0) [periplasm]
   Genes: WP_032139418.1 or WP_032139659.1

49. Phosphatidylglycerol transport via ABC system (n-C16:1, periplasm) (PG161abcpp)
   ATP [cytosol] + H2O [cytosol] + Phosphatidylglycerol (dihexadec-9-enoyl, n-C16:1) [cytosol] → ADP [cytosol] + H+ [cytosol] + Phosphate [cytosol] + Phosphatidylglycerol (dihexadec-9-enoyl, n-C16:1) [periplasm]
   Genes: WP_032139418.1 or WP_032139659.1

50. Phosphatidylglycerol transport via ABC system (n-C18:0, periplasm) (PG180abcpp)
   ATP [cytosol] + H2O [cytosol] + Phosphatidylglycerol (dioctadecanoyl, n-C18:0) [cytosol] → ADP [cytosol] + H+ [cytosol] + Phosphate [cytosol] + Phosphatidylglycerol (dioctadecanoyl, n-C18:0) [periplasm]
   Genes: WP_032139418.1 or WP_032139659.1

51. Phosphatidylglycerol transport via ABC system (n-C18:1, periplasm) (PG181abcpp)
   ATP [cytosol] + H2O [cytosol] + Phosphatidylglycerol (dioctadec-11-enoyl, n-C18:1) [cytosol] → ADP [cytosol] + H+ [cytosol] + Phosphate [cytosol] + Phosphatidylglycerol (dioctadec-11-enoyl, n-C18:1) [periplasm]
   Genes: WP_032139418.1 or WP_032139659.1

52. Phosphatidylglycerophosphate transport via ABC system (n-C14:1, periplasm) (PGP141abcpp)
   ATP [cytosol] + H2O [cytosol] + Phosphatidylglycerophosphate (ditetradec-7-enoyl, n-C14:1) [cytosol] → ADP [cytosol] + H+ [cytosol] + Phosphate [cytosol] + Phosphatidylglycerophosphate (ditetradec-7-enoyl, n-C14:1) [periplasm]
   Genes: WP_032139418.1 or WP_032139659.1

53. Phosphatidylglycerophosphate transport via ABC system (n-C16:0, periplasm) (PGP160abcpp)
   ATP [cytosol] + H2O [cytosol] + Phosphatidylglycerophosphate (dihexadecanoyl, n-C16:0) [cytosol] → ADP [cytosol] + H+ [cytosol] + Phosphate [cytosol] + Phosphatidylglycerophosphate (dihexadecanoyl, n-C16:0) [periplasm]
   Genes: WP_032139418.1 or WP_032139659.1

54. Phosphatidylglycerophosphate transport via ABC system (n-C18:0, periplasm) (PGP180abcpp)
   ATP [cytosol] + H2O [cytosol] + Phosphatidylglycerophosphate (dioctadecanoyl, n-C18:0) [cytosol] → ADP [cytosol] + H+ [cytosol] + Phosphate [cytosol] + Phosphatidylglycerophosphate (dioctadecanoyl, n-C18:0) [periplasm]
   Genes: WP_032139418.1 or WP_032139659.1

55. Phosphatidylglycerophosphate transport via ABC system (n-C18:1, periplasm) (PGP181abcpp)
   ATP [cytosol] + H2O [cytosol] + Phosphatidylglycerophosphate (dioctadec-11-enoyl, n-C18:1) [cytosol] → ADP [cytosol] + H+ [cytosol] + Phosphate [cytosol] + Phosphatidylglycerophosphate (dioctadec-11-enoyl, n-C18:1) [periplasm]
   Genes: WP_032139418.1 or WP_032139659.1

56. Phosphate transport in via three Na+ symporter (periplasm) (PIt7ipp)
   3 Sodium [periplasm] + Phosphate [periplasm] → 3 Sodium [cytosol] + Phosphate [cytosol]

57. L-proline reversible transport via proton symport (periplasm) (PROt2rpp)
   H+ [periplasm] + L-Proline [periplasm] ⇌ H+ [cytosol] + L-Proline [cytosol]
   Genes: WP_032139157.1 or WP_032139293.1

58. Succinate transport via proton symport (2 H) (periplasm) (SUCCt2_2pp)
   2 H+ [periplasm] + Succinate [periplasm] → 2 H+ [cytosol] + Succinate [cytosol]
   Genes: WP_032139372.1

59. D-carnitine outward transport (H+ antiport) (CRNDt2rpp)
   D-Carnitine [periplasm] + H+ [periplasm] ⇌ D-Carnitine [cytosol] + H+ [cytosol]
   Genes: WP_032139157.1 or WP_032139293.1

60. L-carnitine/D-carnitine antiporter (periplasm) (CRNt8pp)
   D-Carnitine [cytosol] + L-Carnitine [periplasm] → L-Carnitine [cytosol] + D-Carnitine [periplasm]

61. Glutathione export via ABC system (cytoplasm to periplasm) (GTHRDabc2pp)
   ATP [cytosol] + Reduced glutathione [cytosol] + H2O [cytosol] → ADP [cytosol] + H+ [cytosol] + Phosphate [cytosol] + Reduced glutathione [periplasm]
   Genes: WP_032139433.1

62. Reduced glutathione via ABC system (periplasm) (GTHRDabcpp)
   ATP [cytosol] + H2O [cytosol] + Reduced glutathione [periplasm] → ADP [cytosol] + Reduced glutathione [cytosol] + H+ [cytosol] + Phosphate [cytosol]

63. Indole transport via proton symport, irreversible (periplasm) (INDOLEt2pp)
   H+ [cytosol] + Indole [cytosol] → H+ [periplasm] + Indole [periplasm]
   Genes: WP_084686656.1

64. Indole transport via proton symport, reversible (periplasm) (INDOLEt2rpp)
   H+ [periplasm] + Indole [periplasm] ⇌ H+ [cytosol] + Indole [cytosol]

Genes: WP_032139760.1, WP_032139372.1, WP_032139157.1, WP_032138734.1, WP_032139293.1, WP_032139270.1, WP_032139433.1, WP_084686656.1, WP_032139418.1, WP_032139659.1